AGORA2 Pseudomonas putida TRO1: Vitamin B12 metabolism
Organism: Pseudomonas putida TRO1
33 reactions and 30 genes.
Reactions are grouped by the subsystem they have in other AGORA2 strains.

- ATP + Cobinamide + H+ ⇌ Adenosyl cobinamide + triphosphate(5-) in the cytoplasm. Cobinamide adenyltransferase (EC 2.5.1.17), encoded by C206_RS06550.
- Adenosyl cobinamide + ATP → Adenosyl cobinamide phosphate + ADP + H+ in the cytoplasm. Adenosyl cobinamide kinase (EC 2.7.1.156), encoded by C206_RS06520.
- Adenosyl cobinamide phosphate + GTP + H+ → Adenosine-GDP-cobinamide + Diphosphate in the cytoplasm. Adenosyl cobinamide phosphate guanyltransferase (EC 2.7.1.156), encoded by 1227924.3.1269_35.peg.
- Adenosine-GDP-cobinamide + N1-(alpha-D-ribosyl)-5,6-dimethylbenzimidazole → Adenosylcobalamin + GMP + H+ in the cytoplasm. Adenosylcobalamin 5-phosphate synthase (EC 3.1.3.73), encoded by 1227924.3.1266_38.peg.
- Adenosyl cobinamide + GTP → Adenosyl cobinamide phosphate + GDP + H+ in the cytoplasm. Adenosyl cobinamide kinase (GTP) (EC 2.7.1.156), encoded by C206_RS06520.
- S-Adenosyl-L-methionine + cobalt-precorrin 3 → S-Adenosyl-L-homocysteine + cobalt-precorrin 4 in the cytoplasm. precorrin-3B C17-methyltransferase (EC 2.1.1.131), encoded by 1227924.3.3620_8.peg or 1227924.3.4675_7_8.peg or 1227924.3.4675_7_8.peg.
- S-Adenosyl-L-methionine + Precorrin 1 ⇌ S-Adenosyl-L-homocysteine + dihydrosirohydrochlorin in the cytoplasm. S adenosyl L methionine precorrin 1 C methyltransferase, encoded by C206_RS14005 or C206_RS17265.
- S-Adenosyl-L-methionine + Uroporphyrinogen III ⇌ S-Adenosyl-L-homocysteine + H+ + Precorrin 1 in the cytoplasm. S adenosyl L methionine uroporphyrinogen III C methyltransferase, encoded by C206_RS17265 or C206_RS14005.
- S-Adenosyl-L-methionine + dihydrosirohydrochlorin → S-Adenosyl-L-homocysteine + H+ + Precorrin 3 A in the cytoplasm. precorrin-2 C20-methyltransferase (EC 2.1.1.130), encoded by 1227924.3.4674.peg.
- H+ + 0.5 O2 + Precorrin 3 A → Precorrin 3B in the cytoplasm. Cobalamin biosynthesis protein CobG (EC 1.14.13.83), encoded by 1227924.3.4672_40.peg.
- S-Adenosyl-L-methionine + Precorrin 3B → S-Adenosyl-L-homocysteine + 3 H+ + Precorrin 4 in the cytoplasm. precorrin-3B C17-methyltransferase (EC 2.1.1.131), encoded by 1227924.3.3620_8.peg or 1227924.3.4675_7_8.peg or 1227924.3.4675_7_8.peg.
- S-Adenosyl-L-methionine + Precorrin 4 → S-Adenosyl-L-homocysteine + H+ + Precorrin 5 in the cytoplasm. precorrin-4 C11-methyltransferase (EC 2.1.1.133), encoded by 1227924.3.3619.peg.
- S-Adenosyl-L-methionine + H2O + Precorrin 5 → Acetate + S-Adenosyl-L-homocysteine + H+ + Precorrin 6A in the cytoplasm. Precorrin 5 <=> Precorrin 6X (EC 2.1.1.152), encoded by 1227924.3.2618.peg.
- H+ + NADPH + Precorrin 6A → NADP+ + Precorrin 6B in the cytoplasm. precorrin-6A reductase (EC 1.3.1.54), encoded by 1227924.3.4668_16.peg.
- 2 S-Adenosyl-L-methionine + Precorrin 6B → 2 S-Adenosyl-L-homocysteine + CO2 + 2 H+ + Precorrin 8 in the cytoplasm. precorrin-6Y C5,15-methyltransferase (decarboxylating) (EC 2.1.1.132), encoded by 1227924.3.4670_22_18.peg.
- H+ + Precorrin 8 → Hydrogenobyrinate in the cytoplasm. precorrin-8X methylmutase (EC 5.4.1.2), encoded by 1227924.3.4673_24.peg.
- 2 ATP + 2 L-glutamine + H2O + Hydrogenobyrinate → 2 ADP + 2 L-glutamate + H+ + Hydrogenobyrinate a,c diamide + Diphosphate in the cytoplasm. Hydrogenobyrinate  <=> Hydrogenobyrinate a,c diamide (EC 6.3.5.9, 6.3.5.11), encoded by 1227924.3.1274_28.peg.
- ATP + Co2+ + H2O + Hydrogenobyrinate a,c diamide → ADP + Cob(II)yrinate a,c diamide + 3 H+ + phosphate in the cytoplasm. cobaltochelatase (EC 6.6.1.2), encoded by 1227924.3.4874_49.peg or 1227924.3.4876_48.peg or 1227924.3.4877_47.peg.
- 2 Cob(II)yrinate a,c diamide + NADH → 2 Cob(I)yrinate a,c diamide + H+ + NAD+ in the cytoplasm. cob(II)yrinic acid a,c-diamide reductase (EC 1.16.8.1), encoded by C206_RS06540.
- ATP + Cob(I)yrinate a,c diamide + H+ → Adenosyl cobyrinate diamide + triphosphate(5-) in the cytoplasm. cob(I)yrinic acid a,c-diamide adenosyltransferase (EC 2.5.1.17), encoded by 1227924.3.1275_31.peg or 1227924.3.798_30.peg.
- Adenosyl cobyrinate diamide + 4 ATP + 4 L-glutamine + 4 H2O → adenosyl-cobyric acid + 4 ADP + 4 L-glutamate + 4 H+ + 4 phosphate in the cytoplasm. adenosylcobyric acid synthase (glutamine-hydrolysing) (EC 6.3.5.10), encoded by 1227924.3.1270.peg.
- adenosyl-cobyric acid + D-1-Aminopropan-2-ol O-phosphate + ATP → Adenosyl cobinamide phosphate + ADP + H+ + phosphate in the cytoplasm. adenosylcobinamide-phosphate synthase (EC 6.3.1.10), encoded by 1227924.3.1272_33.peg.
- dihydrosirohydrochlorin + NAD+ → H+ + NADH + sirohydrochlorin in the cytoplasm. sirohydrochlorin dehydrogenase (NAD) (EC 1.3.1.76, 2.1.1.107), encoded by 1227924.3.2756_1_2.peg or 1227924.3.2756_1_2.peg or 1227924.3.3399_2.peg.
- Fe2+ + sirohydrochlorin → 3 H+ + Siroheme in the cytoplasm. sirohydrochlorin ferrochelatase (EC 2.1.1.107, 1.3.1.76, 4.99.1.4), encoded by C206_RS14005.
- S-Adenosyl-L-methionine + Cobalt-precorrin-5b → S-Adenosyl-L-homocysteine + cobalt-precorrin 6 in the cytoplasm. Precorrin-5 C1-methyltransferase, step 2, encoded by 1227924.3.4669_13.peg.
- cobalt-precorrin 6 + H+ + NADPH → cobalt-dihydro-precorrin 6 + NADP+ in the cytoplasm. precorrin-6A reductase (EC 1.3.1.54), encoded by 1227924.3.4668_16.peg.
- 2 S-Adenosyl-L-methionine + cobalt-dihydro-precorrin 6 → 2 S-Adenosyl-L-homocysteine + CO2 + cobalt-precorrin 8 + H+ in the cytoplasm. precorrin-6Y C5,15-methyltransferase (decarboxylating) (EC 2.1.1.132), encoded by 1227924.3.4670_22_18.peg.
- cobalt-precorrin 8 ⇌ Cobyrinate in the cytoplasm. precorrin-8X methylmutase (EC 5.4.1.2), encoded by 1227924.3.4673_24.peg.
- 2 ATP + Cobyrinate + 2 L-glutamine + H2O → 2 ADP + Cob(II)yrinate a,c diamide + 2 L-glutamate + H+ + Diphosphate in the cytoplasm. Cob(II)yrinate a,c-diamide synthase (glutamine-hydrolysing) (EC 6.3.1.-), encoded by 1227924.3.1274_28.peg.
- 2 S-Adenosyl-L-methionine + Coproporphyrinogen III → 2 CO2 + 2 5-Deoxyadenosine + 2 L-methionine + Protoporphyrinogen IX in the cytoplasm. Oxygen Independent coproporphyrinogen-III oxidase (EC 1.3.99.22), encoded by C206_RS23775.
- 3 Fumarate + Protoporphyrinogen IX → Protoporphyrin + 3 Succinate in the cytoplasm. protoporphyrinogen oxidase (anaerobic) (EC 1.3.3.4), no gene assigned.
- N1-(5-Phospho-alpha-D-ribosyl)-5,6-dimethylbenzimidazole + H2O → phosphate + N1-(alpha-D-ribosyl)-5,6-dimethylbenzimidazole in the cytoplasm. alpha-ribazole 5-phosphate phosphatase (EC 3.1.3.-), encoded by C206_RS06510.
- H+ + L-Threonine O-3-phosphate → D-1-Aminopropan-2-ol O-phosphate + CO2 in the cytoplasm. threonine-phosphate decarboxylase (EC 4.1.1.81), encoded by 1227924.3.1271.peg.

Genes: 1227924.3.1269_35.peg, 1227924.3.1272_33.peg, 1227924.3.1270.peg, C206_RS06520, 1227924.3.1266_38.peg, C206_RS06550, 1227924.3.4874_49.peg, 1227924.3.4876_48.peg, 1227924.3.4877_47.peg, 1227924.3.3620_8.peg, 1227924.3.4675_7_8.peg, 1227924.3.4669_13.peg, 1227924.3.4670_22_18.peg, 1227924.3.4668_16.peg, 1227924.3.4673_24.peg, C206_RS23775, 1227924.3.1275_31.peg, 1227924.3.798_30.peg, C206_RS06540, 1227924.3.1274_28.peg, C206_RS14005, C206_RS17265, 1227924.3.3619.peg, 1227924.3.4674.peg, 1227924.3.4672_40.peg, 1227924.3.2618.peg, C206_RS06510, 1227924.3.2756_1_2.peg, 1227924.3.3399_2.peg, 1227924.3.1271.peg